# Taurine and hypotaurine metabolism - Klebsiella michiganensis KCTC 1686
KEGG pathway kox00430
Organism: Klebsiella michiganensis KCTC 1686 (Prokaryotes > Bacteria > Enterobacteria > Klebsiella)
Projected from a reference pathway through KEGG orthologs, so not all of it need apply to this organism.
Class: Metabolism > Metabolism of other amino acids

Phosphate acetyltransferase-acetate kinase pathway, acetyl-CoA => acetate (module M00579, complete in this genome)
1) Acetyl-CoA <=> Acetyl phosphate. Acetyl-CoA + Orthophosphate <=> CoA + Acetyl phosphate (R00230, EC 2.3.1.8). Catalysed by phosphate acetyltransferase: KOX_26440; putative phosphotransacetylase: KOX_09755.
2) Acetyl phosphate <=> Acetate. ATP + Acetate <=> ADP + Acetyl phosphate (R00315, EC 2.7.2.1). Catalysed by acetate kinase: KOX_26435.

Further reactions
* 2-Oxoglutarate + Taurine => L-Glutamate + Sulfoacetaldehyde. Taurine + 2-Oxoglutarate <=> Sulfoacetaldehyde + L-Glutamate (R01684, EC 2.6.1.55). Catalysed by taurine---2-oxoglutarate transaminase: KOX_13775.
* Sulfoacetaldehyde => 2-Hydroxyethanesulfonate. Sulfoacetaldehyde + NADPH + H+ <=> 2-Hydroxyethanesulfonate + NADP+ (R02600, EC 1.1.1.313). Catalysed by sulfoacetaldehyde reductase: KOX_13770.
* Taurine => 5-L-Glutamyl-taurine. (5-L-Glutamyl)-peptide + Taurine <=> Peptide + 5-L-Glutamyl-taurine (R01687, EC 2.3.2.2). Catalysed by gamma-glutamyltranspeptidase / glutathione hydrolase: ggt (KOX_04780).
* Taurine => Aminoacetaldehyde + Sulfite. Taurine + 2-Oxoglutarate + Oxygen <=> Sulfite + Aminoacetaldehyde + Succinate + CO2 (R05320, EC 1.14.11.17). Catalysed by taurine dioxygenase: tauD (KOX_12300).

Modules complete in this genome
* Phosphate acetyltransferase-acetate kinase pathway, acetyl-CoA => acetate (M00579)
